One subsystem of Model Exported from COBRA Toolbox (emilpaulitz/PCM), a genome-scale metabolic model of Arabidopsis thaliana: 5 reactions and 4 genes.

- 4 H2O, water + Guanosine triphosphate <-> 2 Orthophosphate + Formate + H+, proton + 2,5-Diamino-6-(5-phospho-D-ribosylamino)pyrimidin-4(3H)-one in the chloroplast. GTP 7,8-8,9-dihydrolase (diphosphate-forming) (EC 3.5.4.25), encoded by IHE45_06G073400 or IHE45_19G115300 or lcl_JAFBII010000019.1_prot_KAH7653992.1_1809. Rhea 23704, 23705; KEGG R00425; MetaNetX MNXR198475.
- H2O, water + 5-Amino-6-(5'-phospho-D-ribitylamino)uracil <-> Orthophosphate + 2 H+, proton + 5-Amino-6-(1-D-ribitylamino)uracil in the chloroplast. 5-amino-6-(5-phospho-D-ribitylamino)uracil phosphohydrolase (EC 3.1.3.104), no gene assigned. Rhea 25197, 25198; KEGG R07280; MetaNetX MNXR198898.
- H2O, water + H+, proton + 2,5-Diamino-6-(5-phospho-D-ribosylamino)pyrimidin-4(3H)-one -> Ammonia + 5-Amino-6-(5'-phosphoribosylamino)uracil in the chloroplast. diaminohydroxyphosphoribosylaminopyrimidine deaminase; 3.5.4.26, no gene assigned. Rhea 21868, 21869; KEGG R03459; MetaNetX MNXR198551.
- NADPH + H+, proton + 5-Amino-6-(5'-phosphoribosylamino)uracil -> NADP+ + 5-Amino-6-(5'-phospho-D-ribitylamino)uracil in the chloroplast. aminodioxyphosphoribosylaminopyrimidine reductase; 1.1.1.193, encoded by IHE45_13G044700. Rhea 17845, 17846; KEGG R03458; MetaNetX MNXR198874.
- 2 6,7-Dimethyl-8-(D-ribityl)lumazine -> 5-Amino-6-(1-D-ribitylamino)uracil + Riboflavin in the chloroplast. riboflavin synthase; 2.5.1.9, no gene assigned. Rhea 20772, 20773; KEGG R00066; MetaNetX MNXR198700.

Subsystem: MetaCyc:flavin biosynthesis I (bacteria and plants)